Pyruvate metabolism - Rhizobium sp. C104
KEGG pathway rhic00620
Organism: Rhizobium sp. C104 (Prokaryotes > Bacteria > Alphaproteobacteria > Rhizobium)
Genes are placed on KEGG's reference pathway by orthology. The organism may not use every step.
Only part of this genome's gene assignments is listed here.
Class: Metabolism > Carbohydrate metabolism

[Reactions]
- Enzyme N6-(dihydrolipoyl)lysine <=> Enzyme N6-(lipoyl)lysine. Enzyme N6-(dihydrolipoyl)lysine + NAD+ <=> Enzyme N6-(lipoyl)lysine + NADH + H+ (R07618, EC 1.8.1.4). Catalysed by dihydrolipoyl dehydrogenase: lpdA (MF410_08780), lpdA (MF410_20725), lpdA (MF410_34865).
- Pyruvate <=> Phosphoenolpyruvate. ATP + Pyruvate + Orthophosphate <=> AMP + Phosphoenolpyruvate + Diphosphate (R00206, EC 2.7.9.1). Catalysed by pyruvate, orthophosphate dikinase: ppdK (MF410_13700).
- Phosphoenolpyruvate => Pyruvate. ATP + Pyruvate <=> ADP + Phosphoenolpyruvate (R00200, EC 2.7.1.40). Catalysed by pyruvate kinase: pyk (MF410_22625).
- Acetate <=> Acetyl adenylate. ATP + Acetate <=> Diphosphate + Acetyl adenylate (R00316, EC 6.2.1.1). Catalysed by acetyl-CoA synthetase: acs (MF410_19520).
- Acetyl adenylate <=> Acetyl-CoA. Acetyl adenylate + CoA <=> AMP + Acetyl-CoA (R00236, EC 6.2.1.1). Catalysed by acetyl-CoA synthetase: acs.
- Pyruvate => Oxaloacetate. ATP + Pyruvate + HCO3- <=> ADP + Orthophosphate + Oxaloacetate (R00344, EC 6.4.1.1). Catalysed by pyruvate carboxylase: pyc (MF410_19900).
- Acetyl-CoA => Malonyl-CoA. ATP + Acetyl-CoA + HCO3- <=> ADP + Orthophosphate + Malonyl-CoA (R00742, EC 6.4.1.2). Catalysed by acetyl-CoA carboxylase, biotin carboxylase subunit: accC (MF410_09145), accC (MF410_35990); acetyl-CoA carboxylase carboxyl transferase subunit beta: accD (MF410_19335).
- Phosphoenolpyruvate => Pyruvate. Nucleoside triphosphate + Pyruvate <=> NDP + Phosphoenolpyruvate (R02320, EC 2.7.1.40). Catalysed by pyruvate kinase: pyk.
- (S)-Malate <=> Fumarate. (S)-Malate <=> Fumarate + H2O (R01082, EC 4.2.1.2). Catalysed by fumarate hydratase, class II: fumC (MF410_06765).
